# Metabolic pathways - Epinephelus fuscoguttatus (brown-marbled grouper) (part 9 of 13)
KEGG pathway efo01100
Organism: Epinephelus fuscoguttatus (brown-marbled grouper) (Eukaryotes > Animals > Fishes > other Teleostei)
Genes are placed on KEGG's reference pathway by orthology. The organism may not use every step.

Further reactions
* L-Serine <=> 5,10-Methylenetetrahydromethanopterin. L-Serine + 5,6,7,8-Tetrahydromethanopterin <=> 5,10-Methylenetetrahydromethanopterin + Glycine + H2O (R09099, EC 2.1.2.1). Catalysed by glycine hydroxymethyltransferase: shmt1, 125891958, shmt2.
* UDP-N-acetyl-alpha-D-glucosamine <=> Chitin. UDP-N-acetyl-alpha-D-glucosamine + Chitin <=> UDP + Chitin (R02335, EC 2.4.1.16). Catalysed by chitin synthase: chs1 (125880186), 125904444, 125904447.
* Chitin <=> N-Acetyl-D-glucosamine. Chitin + H2O <=> N-Acetyl-D-glucosamine + Chitin (R01206, EC 3.2.1.14). Catalysed by chitinase: 125885648, chia.1 (125885674), 125885688, 125889115, 125891604, 125891605, 125891606, 125891607, 125891609, 125891784, 125891947, 125892233, 125892298, 125895874.
* N-Acetyl-D-glucosamine <=> N-Acetyl-D-mannosamine (R01207, EC 5.1.3.8). Catalysed by N-acylglucosamine 2-epimerase: 125892012.
* Chitin <=> Chitobiose. Chitin + H2O <=> Chitobiose + Chitin (R02334, EC 3.2.1.14). Catalysed by chitinase: 125885648, chia.1, 125885688, 125889115, 125891604, 125891605, 125891606, 125891607, 125891609, 125891784, 125891947, 125892233, 125892298, 125895874.
* Chitobiose <=> N-Acetyl-D-glucosamine. Chitobiose + H2O <=> 2 N-Acetyl-D-glucosamine (R00022, EC 3.2.1.52). Catalysed by hexosaminidase: hexb, hexa.
* Uroporphyrinogen I <=> Coproporphyrinogen I. Uroporphyrinogen I <=> Coproporphyrinogen I + 4 CO2 (R04972, EC 4.1.1.37). Catalysed by uroporphyrinogen decarboxylase: urod.
* Heme <=> Biliverdin. Heme + 3 [Reduced NADPH---hemoprotein reductase] + 3 Oxygen <=> Biliverdin + CO + Fe2+ + 3 [Oxidized NADPH---hemoprotein reductase] + 3 H2O (R00311, EC 1.14.14.18). Catalysed by heme oxygenase 1: hmox1a (125879139), 125886046; heme oxygenase 2: hmox2b (125879018), hmox2a (125886257).
* Heme <=> Cytochrome c. Cytochrome c <=> Apocytochrome c + Heme (R02480, EC 4.4.1.17). Catalysed by cytochrome c heme-lyase: 125882010.
* Heme <=> Heme O. Heme + H2O + trans,trans-Farnesyl diphosphate <=> Heme O + Diphosphate (R07411, EC 2.5.1.141). Catalysed by heme o synthase: cox10 (125880567).
* Heme O <=> Heme A. Heme O + H2O + 2 Acceptor <=> Heme A + 2 Reduced acceptor (R07412, EC 1.17.99.9). Catalysed by heme a synthase: cox15 (125904077).
* L-Proline <=> Hydroxyproline. L-Proline + 2-Oxoglutarate + Oxygen <=> Hydroxyproline + Succinate + CO2 (R01252, EC 1.14.11.2). Catalysed by prolyl 4-hydroxylase: 125881357, p4ha3 (125888375), p4ha2 (125898081), p4ha1b (125903454).
* Hydroxyproline <=> L-1-Pyrroline-3-hydroxy-5-carboxylate. Hydroxyproline + NAD+ <=> L-1-Pyrroline-3-hydroxy-5-carboxylate + NADH + H+ (R03291, EC 1.5.1.2). Catalysed by pyrroline-5-carboxylate reductase: pycr1a, pycr1b, pycr3.
* Hydroxyproline <=> L-1-Pyrroline-3-hydroxy-5-carboxylate. Hydroxyproline + NADP+ <=> L-1-Pyrroline-3-hydroxy-5-carboxylate + NADPH + H+ (R03293, EC 1.5.1.2). Catalysed by pyrroline-5-carboxylate reductase: pycr1a, pycr1b, pycr3.
* Hydroxyproline <=> L-1-Pyrroline-3-hydroxy-5-carboxylate. Hydroxyproline + Quinone <=> L-1-Pyrroline-3-hydroxy-5-carboxylate + Hydroquinone (R03295, EC 1.5.5.3). Catalysed by hydroxyproline dehydrogenase: prodh2 (125880413).
* alpha-D-Ribose 1-phosphate <=> D-Ribose 5-phosphate (R01057, EC 5.4.2.2, 5.4.2.7). Catalysed by phosphoglucomutase: pgm1, 125902658; phosphoglucomutase / phosphopentomutase: pgm2.
* UMP <=> UTP. UTP + H2O <=> UMP + Diphosphate (R00662, EC 3.6.1.9, 3.6.1.-). Catalysed by ectonucleotide pyrophosphatase/phosphodiesterase family member 1/3: enpp1, 125904193; putative bifunctional nucleoside triphosphate pyrophosphatase / methyltransferase: asmtl.
* UMP <=> Uridine. UMP + H2O <=> Uridine + Orthophosphate (R00963, EC 3.1.3.5). Catalysed by 5'-nucleotidase: nt5c2l1, 125880947, nt5c2b, 125886765, 125897048, 125900500, nt5c2a, nt5c1aa; 5'-nucleotidase: nt5e, 125901160, 125905187, 125905188.
* UMP <=> Uridine. UTP + Uridine <=> UDP + UMP (R00967). Catalysed by uridine kinase: uckl1b, uckl1a, uck2a, si:ch211-243j20.2, uck2b, uck1.
* UMP <=> Uridine. GTP + Uridine <=> GDP + UMP (R00968, EC 2.7.1.48). Catalysed by uridine kinase: uckl1b, uckl1a, uck2a, si:ch211-243j20.2, uck2b, uck1.
* UMP <=> Uridine. ITP + Uridine <=> IDP + UMP (R00970). Catalysed by uridine kinase: uckl1b, uckl1a, uck2a, si:ch211-243j20.2, uck2b, uck1.
* UMP <=> Uridine. dGTP + Uridine <=> dGDP + UMP (R01880). Catalysed by uridine kinase: uckl1b, uckl1a, uck2a, si:ch211-243j20.2, uck2b, uck1.
* UMP <=> Uridine. dTTP + Uridine <=> dTDP + UMP (R02097). Catalysed by uridine kinase: uckl1b, uckl1a, uck2a, si:ch211-243j20.2, uck2b, uck1.
* UMP <=> Uridine. dCTP + Uridine <=> dCDP + UMP (R02327). Catalysed by uridine kinase: uckl1b, uckl1a, uck2a, si:ch211-243j20.2, uck2b, uck1.
* UMP <=> Uridine. dUTP + Uridine <=> dUDP + UMP (R02332). Catalysed by uridine kinase: uckl1b, uckl1a, uck2a, si:ch211-243j20.2, uck2b, uck1.
* Riboflavin <=> FMN. FMN + H2O <=> Riboflavin + Orthophosphate (R00548, EC 3.1.3.2). Catalysed by tartrate-resistant acid phosphatase type 5: acp5a (125885558); low molecular weight phosphotyrosine protein phosphatase: acp1; lysosomal acid phosphatase: acp2 (125885044).
* FAD <=> FMN. FAD + H2O <=> AMP + FMN (R00160, EC 3.6.1.9). Catalysed by ectonucleotide pyrophosphatase/phosphodiesterase family member 1/3: enpp1, 125904193.
* Thiamin diphosphate <=> Thiamin monophosphate. Thiamin diphosphate + H2O <=> Thiamin monophosphate + Orthophosphate (R00615, EC 3.6.1.15). Catalysed by nucleoside-triphosphatase: ntpcr.
* Thiamin diphosphate <=> Thiamin triphosphate. Thiamin triphosphate + H2O <=> Thiamin diphosphate + Orthophosphate (R00618, EC 3.6.1.28). Catalysed by thiamine-triphosphatase: thtpa (125881476).
* Thiamin diphosphate <=> Thiamin triphosphate. Thiamin diphosphate + ADP <=> Thiamin triphosphate + AMP (R11319, EC 2.7.4.3). Catalysed by adenylate kinase: ak8, ak4, ak7a, ak7b, ak5, ak2, ak1.
* 1-Phosphatidyl-D-myo-inositol <=> Inositol 1-phosphate. 1-Phosphatidyl-D-myo-inositol + H2O <=> Inositol 1-phosphate + 1,2-Diacyl-sn-glycerol (R03332, EC 3.1.4.11, 4.6.1.13). Catalysed by phosphatidylinositol phospholipase C, gamma-1: plcg1, 125895319; 1-phosphatidylinositol phosphodiesterase: 125892696, si:dkey-266f7.9 (125904985); phosphatidylinositol phospholipase C, delta: plcd3a, plcd3b, plcd1a, plcd4a, plcd4b, 125901708; phosphatidylinositol phospholipase C, beta: plcb3, 125897181, plcb1l, plcb2, 125903538; phosphatidylinositol phospholipase C, gamma-2: plcg2; phosphatidylinositol phospholipase C, epsilon: plce1; phosphatidylinositol phospholipase C, zeta: 125887183; phosphatidylinositol phospholipase C, eta: plch2b, plch1, plch2a.
* myo-Inositol + CDP-diacylglycerol <=> 1-Phosphatidyl-D-myo-inositol. CDP-diacylglycerol + myo-Inositol <=> CMP + 1-Phosphatidyl-D-myo-inositol (R01802, EC 2.7.8.11). Catalysed by CDP-diacylglycerol--inositol 3-phosphatidyltransferase: cdipt (125879638), 125879639.
* 1-Phosphatidyl-D-myo-inositol <=> 1-Phosphatidyl-1D-myo-inositol 3-phosphate. ATP + 1-Phosphatidyl-D-myo-inositol <=> ADP + 1-Phosphatidyl-1D-myo-inositol 3-phosphate (R03362, EC 2.7.1.137, 2.7.1.154). Catalysed by phosphatidylinositol 3-kinase: pik3c3 (125883917); phosphatidylinositol-4-phosphate 3-kinase: pik3c2a (125886895), pik3c2g (125887175), pik3c2b (125904698).
* 1-Phosphatidyl-D-myo-inositol <=> 1-Phosphatidyl-1D-myo-inositol 3-phosphate. 1-Phosphatidyl-1D-myo-inositol 3-phosphate + H2O <=> 1-Phosphatidyl-D-myo-inositol + Orthophosphate (R03363, EC 3.1.3.64, 3.1.3.67). Catalysed by myotubularin: mtm1 (125884073); phosphatidylinositol-3,4,5-trisphosphate 3-phosphatase and dual-specificity protein phosphatase PTEN: ptenb (125880474), ptena (125903275).
* 1-Phosphatidyl-D-myo-inositol <=> 1-Phosphatidyl-1D-myo-inositol 4-phosphate. 1-Phosphatidyl-1D-myo-inositol 4-phosphate + H2O <=> 1-Phosphatidyl-D-myo-inositol + Orthophosphate (R11680, EC 3.1.3.-). Catalysed by phosphatidylinositol 4-phosphatase: sacm1lb (125892853), sacm1la (125904265); phosphatidylinositol 4-phosphatase: inpp5f (125903764).
* 1-Phosphatidyl-1D-myo-inositol 4-phosphate <=> 1-Phosphatidyl-D-myo-inositol 4,5-bisphosphate. 1-Phosphatidyl-D-myo-inositol 4,5-bisphosphate + H2O <=> 1-Phosphatidyl-1D-myo-inositol 4-phosphate + Orthophosphate (R04404, EC 3.1.3.36). Catalysed by inositol polyphosphate 5-phosphatase INPP5B/F: inpp5b (125892780), ocrl (125894169); inositol polyphosphate 5-phosphatase INPP5E: inpp5e (125890486); synaptojanin: synj1 (125898056).
* 1-Phosphatidyl-1D-myo-inositol 4-phosphate <=> 1-Phosphatidyl-1D-myo-inositol 3,4-bisphosphate. ATP + 1-Phosphatidyl-1D-myo-inositol 4-phosphate <=> ADP + 1-Phosphatidyl-1D-myo-inositol 3,4-bisphosphate (R05795, EC 2.7.1.154). Catalysed by phosphatidylinositol-4-phosphate 3-kinase: pik3c2a, pik3c2g, pik3c2b.
* 1-Phosphatidyl-1D-myo-inositol 3,4-bisphosphate <=> 1-Phosphatidyl-1D-myo-inositol 3-phosphate. 1-Phosphatidyl-1D-myo-inositol 3,4-bisphosphate + H2O <=> 1-Phosphatidyl-1D-myo-inositol 3-phosphate + Orthophosphate (R07299, EC 3.1.3.66). Catalysed by inositol polyphosphate-4-phosphatase: inpp4b, 125883904, 125884662, inpp4aa.
* (GlcN)1 (Ino(acyl)-P)1 (Man)4 (EtN)1 (P)1 <=> (GlcN)1 (Ino(acyl)-P)1 (Man)4 (EtN)2 (P)2. Phosphatidylethanolamine + G00140 <=> 1,2-Diacyl-sn-glycerol + G00141 (R05923, EC 2.7.-.-). Catalysed by GPI ethanolamine phosphate transferase 2/3 subunit F: pigf; GPI ethanolamine phosphate transferase 3 subunit O: pigo.
* (GlcN)1 (Ino(acyl)-P)1 (Man)4 (EtN)2 (P)2 <=> (GlcN)1 (Ino(acyl)-P)1 (Man)4 (EtN)3 (P)3. Phosphatidylethanolamine + G00141 <=> 1,2-Diacyl-sn-glycerol + G00151 (R05924, EC 2.7.-.-). Catalysed by GPI ethanolamine phosphate transferase 2/3 subunit F: pigf; ethanolamine phosphate transferase 2 subunit G: pigg.
* Menaquinone <=> Menaquinol. Menaquinone + H+ + NADH <=> Menaquinol + NAD+ (R02964, EC 1.6.5.2). Catalysed by NAD(P)H dehydrogenase (quinone): nqo1 (125881117), 125899708.
* 2-Polyprenyl-6-methoxyphenol <=> 2-Polyprenyl-6-methoxy-1,4-benzoquinone. 2-Polyprenyl-6-methoxyphenol + Oxygen <=> 2-Polyprenyl-6-methoxy-1,4-benzoquinone + H2O (R08773, EC 1.14.13.-). Catalysed by 4-hydroxy-3-polyprenylbenzoate 5-hydroxylase / 2-methoxy-6-polyprenylphenol 4-hydroxylase: coq6.
* 2-Polyprenyl-6-methoxy-1,4-benzoquinone <=> 2-Polyprenyl-3-methyl-6-methoxy-1,4-benzoquinone. 2-Polyprenyl-6-methoxy-1,4-benzoquinone + S-Adenosyl-L-methionine <=> 2-Polyprenyl-3-methyl-6-methoxy-1,4-benzoquinone + S-Adenosyl-L-homocysteine (R08774). Catalysed by 2-methoxy-6-polyprenyl-1,4-benzoquinol methylase: coq5.
* 2-Polyprenyl-3-methyl-6-methoxy-1,4-benzoquinone <=> 2-Polyprenyl-3-methyl-5-hydroxy-6-methoxy-1,4-benzoquinone. 2-Polyprenyl-3-methyl-6-methoxy-1,4-benzoquinone + Reduced acceptor + Oxygen <=> 2-Polyprenyl-3-methyl-5-hydroxy-6-methoxy-1,4-benzoquinone + Acceptor + H2O (R08775, EC 1.14.13.-). Catalysed by 3-demethoxyubiquinol 3-hydroxylase: coq7.
* L-Homocysteine <=> L-Methionine. S-Methyl-L-methionine + L-Homocysteine <=> 2 L-Methionine (R11063, EC 2.1.1.10). Catalysed by homocysteine S-methyltransferase: zgc:172121 (125895698).
* UDP-glucose <=> D-Glucose 1-phosphate. UDP-glucose + H2O <=> UMP + D-Glucose 1-phosphate (R00287, EC 3.6.1.9). Catalysed by ectonucleotide pyrophosphatase/phosphodiesterase family member 1/3: enpp1, 125904193.
* Sucrose <=> D-Glucose + D-Fructose. Sucrose + H2O <=> D-Fructose + D-Glucose (R00801, EC 3.2.1.20). Catalysed by maltase-glucoamylase: si; lysosomal alpha-glucosidase: gaa (125880129), gaa2 (125885787); neutral alpha-glucosidase C: ganc (125900838).
* D-Glucose 1-phosphate <=> alpha-D-Glucose 1,6-bisphosphate. 3-Phospho-D-glyceroyl phosphate + D-Glucose 1-phosphate <=> 3-Phospho-D-glycerate + alpha-D-Glucose 1,6-bisphosphate (R01660, EC 2.7.1.106). Catalysed by glucose-1,6-bisphosphate synthase: pgm2l1 (125889527).
* alpha,alpha-Trehalose <=> D-Glucose. alpha,alpha-Trehalose + H2O <=> 2 D-Glucose (R00010, EC 3.2.1.28). Catalysed by alpha,alpha-trehalase: treh (125888452).
* Cellobiose <=> D-Glucose. Cellobiose + H2O <=> 2 D-Glucose (R00306, EC 3.2.1.21). Catalysed by beta-glucosidase: gba3.
* Cellodextrin <=> Cellobiose. Cellodextrin + (n-2) H2O <=> (n-2) D-Glucose + Cellobiose (R02887, EC 3.2.1.21). Catalysed by beta-glucosidase: gba3.
* beta-D-Glucoside <=> D-Glucose. beta-D-Glucoside + H2O <=> D-Glucose + ROH (R03527, EC 3.2.1.21). Catalysed by beta-glucosidase: gba3.
* UDP-glucuronate <=> D-Glucuronate. UDP-glucuronate + H2O <=> UDP + D-Glucuronate (R08615, EC 2.4.1.17). Catalysed by glucuronosyltransferase: 125878678, 125880656, 125882895, ugt5g1, 125887163, 125890088, 125890686, 125890687, 125890783, 125890784, ugt5d1, 125899936, 125902059, 125902577, 125902593, 125902615, 125906304.
* D-Glucuronolactone <=> D-Glucarate. D-Glucuronolactone + NAD+ + 2 H2O <=> D-Glucarate + NADH + H+ (R02957, EC 1.2.1.3). Catalysed by aldehyde dehydrogenase (NAD+): aldh16a1, 125889087, 125889089, 125892859, aldh3a2b; aldehyde dehydrogenase family 9 member A1: 125895315, 125895316, aldh9a1b; aldehyde dehydrogenase family 7 member A1: aldh7a1.
* L-Arabitol <=> L-Arabinose. L-Arabitol + NAD+ <=> L-Arabinose + NADH + H+ (R01758, EC 1.1.1.21). Catalysed by aldehyde reductase: 125882621.
* L-Arabitol <=> L-Arabinose. L-Arabitol + NADP+ <=> L-Arabinose + NADPH + H+ (R01759, EC 1.1.1.21). Catalysed by aldehyde reductase: 125882621.
* (GlcNAc)3 (Man)3 (Asn)1 <=> (GlcNAc)3 (LFuc)1 (Man)3 (Asn)1. GDP-L-fucose + G00014 <=> GDP + G10770 (R09319, EC 2.4.1.68). Catalysed by glycoprotein 6-alpha-L-fucosyltransferase: fut8b.
* (Gal)1 (GlcNAc)3 (LFuc)1 (Man)3 (Asn)1 <=> (Gal)1 (GlcNAc)2 (LFuc)1 (Man)3 (Asn)1. G13057 + H2O <=> N-Acetyl-D-glucosamine + G13058 (R09323, EC 3.2.1.52). Catalysed by hexosaminidase: hexd (125881216).
* Indole-3-acetaldehyde <=> Indole-3-acetate. Indole-3-acetaldehyde + NAD+ + H2O <=> Indole-3-acetate + NADH + H+ (R02678, EC 1.2.1.3). Catalysed by aldehyde dehydrogenase (NAD+): aldh16a1, 125889087, 125889089, 125892859, aldh3a2b; aldehyde dehydrogenase family 9 member A1: 125895315, 125895316, aldh9a1b; aldehyde dehydrogenase family 7 member A1: aldh7a1.
* L-Tryptophan <=> Indolepyruvate. L-Tryptophan + H2O + Oxygen <=> Indolepyruvate + Ammonia + Hydrogen peroxide (R00677, EC 1.4.3.2). Catalysed by L-amino-acid oxidase: 125883491, 125883492, il4i1, 125890786.
* 3,4-Dihydroxyphenylacetaldehyde <=> 3,4-Dihydroxyphenylacetate. 3,4-Dihydroxyphenylacetaldehyde + NAD+ + H2O <=> 3,4-Dihydroxyphenylacetate + NADH + H+ (R03300, EC 1.2.1.5). Catalysed by aldehyde dehydrogenase (NAD(P)+): aldh3b1, aldh3b4.
* 3,4-Dihydroxyphenylacetaldehyde <=> 3,4-Dihydroxyphenylacetate. 3,4-Dihydroxyphenylacetaldehyde + NADP+ + H2O <=> 3,4-Dihydroxyphenylacetate + NADPH + H+ (R03302, EC 1.2.1.5). Catalysed by aldehyde dehydrogenase (NAD(P)+): aldh3b1, aldh3b4.
* L-Formylkynurenine <=> Formylanthranilate. L-Formylkynurenine + H2O <=> Formylanthranilate + L-Alanine (R03936, EC 3.7.1.3). Catalysed by kynureninase: kynu.
* Formylanthranilate <=> Anthranilate. Formylanthranilate + H2O <=> Formate + Anthranilate (R00988, EC 3.5.1.9). Catalysed by arylformamidase: afmid.
* Anthranilate <=> L-Kynurenine. L-Kynurenine + H2O <=> Anthranilate + L-Alanine (R00987, EC 3.7.1.3). Catalysed by kynureninase: kynu.
* L-Kynurenine <=> 4-(2-Aminophenyl)-2,4-dioxobutanoate. L-Kynurenine + 2-Oxoglutarate <=> 4-(2-Aminophenyl)-2,4-dioxobutanoate + L-Glutamate (R01956, EC 2.6.1.7). Catalysed by kynurenine---oxoglutarate transaminase / cysteine-S-conjugate beta-lyase / glutamine---phenylpyruvate transaminase: 125895842, kyat1, 125905469; kynurenine/2-aminoadipate aminotransferase: aadat.
* 3-Hydroxyanthranilate <=> Cinnavalininate. 2 3-Hydroxyanthranilate + 4 Oxygen <=> Cinnavalininate + 2 Superoxide + 2 Hydrogen peroxide + 2 H+ (R02670, EC 1.11.1.6). Catalysed by catalase: cat.
* Nicotinate D-ribonucleotide <=> Nicotinate. Nicotinate D-ribonucleotide + Diphosphate + ADP + Orthophosphate <=> Nicotinate + 5-Phospho-alpha-D-ribose 1-diphosphate + ATP + H2O + H+ (R01724, EC 6.3.4.21). Catalysed by nicotinate phosphoribosyltransferase: naprt (125895328).
* 1-Methylnicotinamide <=> N1-Methyl-4-pyridone-5-carboxamide. 1-Methylnicotinamide + Oxygen + H2O <=> N1-Methyl-4-pyridone-5-carboxamide + Hydrogen peroxide + H+ (R04085, EC 1.2.3.1). Catalysed by aldehyde oxidase: aox6.
* 1-Methylnicotinamide <=> N1-Methyl-2-pyridone-5-carboxamide. 1-Methylnicotinamide + Oxygen + H2O <=> N1-Methyl-2-pyridone-5-carboxamide + Hydrogen peroxide + H+ (R08408, EC 1.2.3.1). Catalysed by aldehyde oxidase: aox6.
* Nicotinate D-ribonucleotide <=> Deamino-NAD+. Deamino-NAD+ + H2O <=> AMP + Nicotinate D-ribonucleotide (R03004, EC 3.6.1.22, 3.6.1.9). Catalysed by ectonucleotide pyrophosphatase/phosphodiesterase family member 1/3: enpp1, 125904193; NAD+ diphosphatase: nudt13 (125880341), nudt12 (125890789).
* Nicotinate D-ribonucleotide <=> Nicotinate D-ribonucleoside. Nicotinate D-ribonucleotide + H2O <=> Nicotinate D-ribonucleoside + Orthophosphate (R03346, EC 3.1.3.5). Catalysed by 5'-nucleotidase: nt5c2l1, 125880947, nt5c2b, 125886765, 125897048, 125900500, nt5c2a, nt5c1aa; 5'-nucleotidase: nt5e, 125901160, 125905187, 125905188.
* Nicotinate D-ribonucleoside <=> Nicotinate. Nicotinate D-ribonucleoside + Orthophosphate <=> Nicotinate + alpha-D-Ribose 1-phosphate + H+ (R02295, EC 2.4.2.1). Catalysed by purine-nucleoside phosphorylase: pnp5a, pnp4a, pnp6, pnp4b, pnp5b.
* NAD+ <=> Nicotinamide. NAD+ + H2O <=> Nicotinamide + ADP-ribose (R00102, EC 3.2.2.6). Catalysed by ADP-ribosyl cyclase 1: 125882281, 125882285; NAD(+) hydrolase SARM1: sarm1 (125889502).
* NAD+ <=> NADP+. ATP + NAD+ <=> ADP + NADP+ (R00104, EC 2.7.1.23). Catalysed by NAD+ kinase: nadka (125891760), nadkb (125902408), nadk2 (125905834).
* NAD+ <=> Nicotinamide. NAD+ + Histone N6-acetyl-L-lysine + H2O <=> Nicotinamide + Histone-L-lysine + O-Acetyl-ADP-ribose + H+ (R10633, EC 2.3.1.286). Catalysed by NAD-dependent protein deacetylase sirtuin 1: sirt1 (125903879); NAD-dependent protein deacetylase sirtuin 2: sirt2 (125888361); NAD-dependent protein deacetylase sirtuin 3: sirt3 (125881086), si:dkey-103i16.6 (125887348); NAD-dependent protein deacetylase/lipoamidase sirtuin 4: sirt4 (125888424); NAD-dependent protein deacetylase sirtuin 5: sirt5 (125896041), 125902222; NAD-dependent protein deacetylase sirtuin 6: sirt6 (125902701); NAD-dependent protein deacetylase sirtuin 7: sirt7 (125885905).
* NAD+ <=> Nicotinamide. NAD+ + Protein N6-acetyl-L-lysine + H2O <=> Nicotinamide + Protein lysine + O-Acetyl-ADP-ribose + H+ (R10634, EC 2.3.1.286). Catalysed by NAD-dependent protein deacetylase sirtuin 1: sirt1; NAD-dependent protein deacetylase sirtuin 2: sirt2; NAD-dependent protein deacetylase sirtuin 3: sirt3, si:dkey-103i16.6; NAD-dependent protein deacetylase/lipoamidase sirtuin 4: sirt4; NAD-dependent protein deacetylase sirtuin 5: sirt5, 125902222; NAD-dependent protein deacetylase sirtuin 6: sirt6; NAD-dependent protein deacetylase sirtuin 7: sirt7.
* NAD+ <=> NADP+. NADPH + NAD+ + H+ <=> NADP+ + NADH + H+ (R13176, EC 7.1.1.1). Catalysed by proton-translocating NAD(P)+ transhydrogenase: 125880347, nnt (125905968).
* dGDP <=> dGTP. dGTP + Pyruvate <=> dGDP + Phosphoenolpyruvate (R01858, EC 2.7.1.40). Catalysed by pyruvate kinase: pkmb, pklr, pkma.
* dGDP <=> dGMP. ATP + dGMP <=> ADP + dGDP (R02090, EC 2.7.4.8). Catalysed by guanylate kinase: guk1b, guk1a.
* dCDP <=> dCMP. ATP + dCMP <=> ADP + dCDP (R01665, EC 2.7.4.14). Catalysed by UMP-CMP kinase: cmpk1; UMP-CMP kinase 2, mitochondrial: cmpk2.
* dCDP <=> dCMP. dCDP + H2O <=> dCMP + Orthophosphate (R01667, EC 3.6.1.12). Catalysed by dCTP diphosphatase: dctpp1.
* Links Enzyme N6-(lipoyl)lysine + 4-Methyl-2-oxopentanoate and [Dihydrolipoyllysine-residue (2-methylpropanoyl)transferase] S-(3-methylbutanoyl)dihydrolipoyllysine. 4-Methyl-2-oxopentanoate + Enzyme N6-(lipoyl)lysine <=> [Dihydrolipoyllysine-residue (2-methylpropanoyl)transferase] S-(3-methylbutanoyl)dihydrolipoyllysine + CO2 (R01702, EC 1.2.4.4). Catalysed by 2-oxoisovalerate dehydrogenase E1 component subunit alpha: bckdha; 2-oxoisovalerate dehydrogenase E1 component subunit beta: bckdhb.
* L-Arginine <=> N(omega)-Hydroxyarginine. L-Arginine + Oxygen + NADPH + H+ <=> N(omega)-Hydroxyarginine + NADP+ + H2O (R00558, EC 1.14.13.39). Catalysed by nitric-oxide synthase, brain: nos1 (125890062).
* N(omega)-Hydroxyarginine <=> Nitric oxide. NADPH + 2 N(omega)-Hydroxyarginine + 2 Oxygen + H+ <=> NADP+ + 2 Nitric oxide + 2 L-Citrulline + 2 H2O (R00111, EC 1.14.13.39). Catalysed by nitric-oxide synthase, brain: nos1.
* 4-Guanidinobutanoate <=> 4-Aminobutanoate. L-Arginine + 4-Aminobutanoate <=> L-Ornithine + 4-Guanidinobutanoate (R01989, EC 2.1.4.1). Catalysed by glycine amidinotransferase: gatm, 125903378.
* 4-Aminobutanoate <=> Homocarnosine. Homocarnosine + H2O <=> 4-Aminobutanoate + L-Histidine (R01992, EC 3.4.13.18). Catalysed by cytosolic nonspecific dipeptidase: cndp2.
* 4-Guanidinobutanoate <=> 4-Aminobutanoate. 4-Guanidinobutanoate + H2O <=> 4-Aminobutanoate + Urea (R01990, EC 3.5.3.7). Catalysed by taurocyamine/4-guanidinobutanoate/3-guanidinopropanoate hydrolase: agmat (125891900).
* D-Arginine <=> 5-Guanidino-2-oxopentanoate. D-Arginine + H2O + Oxygen <=> 5-Guanidino-2-oxopentanoate + Ammonia + Hydrogen peroxide (R02923, EC 1.4.3.3). Catalysed by D-amino-acid oxidase: 125890653.
* L-Citrulline <=> L-Arginine. 2 L-Arginine + 4 Oxygen + 3 NADPH + 3 H+ <=> 2 Nitric oxide + 2 L-Citrulline + 3 NADP+ + 4 H2O (R00557, EC 1.14.13.39). Catalysed by nitric-oxide synthase, brain: nos1.
* Pyridoxal phosphate <=> Pyridoxamine phosphate. Pyridoxamine phosphate + H2O + Oxygen <=> Pyridoxal phosphate + Ammonia + Hydrogen peroxide (R00277, EC 1.4.3.5). Catalysed by pyridoxamine 5'-phosphate oxidase: pnpo.
* Pyridoxamine phosphate <=> Pyridoxamine. ATP + Pyridoxamine <=> ADP + Pyridoxamine phosphate (R02493, EC 2.7.1.35). Catalysed by pyridoxine kinase: 125899652, pdxkb.
* Pyridoxamine phosphate <=> Pyridoxamine. Pyridoxamine + Orthophosphate <=> Pyridoxamine phosphate + H2O (R02494, EC 3.1.3.74). Catalysed by pyridoxal phosphatase: 125890840; pyridoxal phosphate phosphatase PHOSPHO2: phospho2.
* D-Gluconic acid <=> D-Glucono-1,5-lactone. D-Glucono-1,5-lactone + H2O <=> D-Gluconic acid (R01519, EC 3.1.1.17). Catalysed by gluconolactonase: rgn.
* D-Gluconic acid <=> 6-Phospho-D-gluconate. ATP + D-Gluconic acid <=> ADP + 6-Phospho-D-gluconate (R01737, EC 2.7.1.12). Catalysed by gluconokinase: 125889783.
* Tryptamine <=> Indole-3-acetaldehyde. Tryptamine + H2O + Oxygen <=> Indole-3-acetaldehyde + Ammonia + Hydrogen peroxide (R02173, EC 1.4.3.22, 1.4.3.4). Catalysed by monoamine oxidase: maoa, si:ch211-127i16.2; diamine oxidase: aoc1 (125881975).
* Pregnenolone <=> 3beta-Hydroxypregn-5-en-20-one sulfate. Pregnenolone + 3'-Phosphoadenylyl sulfate <=> 3beta-Hydroxypregn-5-en-20-one sulfate + Adenosine 3',5'-bisphosphate (R08978, EC 2.8.2.2). Catalysed by alcohol sulfotransferase: 125881225, sult2st3.
* Androstenedione <=> 11beta-Hydroxyandrost-4-ene-3,17-dione. 2 Reduced adrenal ferredoxin + Androstenedione + Oxygen + 2 H+ <=> 11beta-Hydroxyandrost-4-ene-3,17-dione + 2 Oxidized adrenal ferredoxin + H2O (R02725, EC 1.14.15.4). Catalysed by steroid 11beta-monooxygenase: 125893014.
* 11beta-Hydroxyandrost-4-ene-3,17-dione <=> Adrenosterone. 11beta-Hydroxyandrost-4-ene-3,17-dione + NADP+ <=> Adrenosterone + NADPH + H+ (R04758, EC 1.1.1.146). Catalysed by corticosteroid 11-beta-dehydrogenase isozyme 1: hsd11b1la.
* Androstenedione <=> 5alpha-Androstane-3,17-dione. 5alpha-Androstane-3,17-dione + NADP+ <=> Androstenedione + NADPH + H+ (R10242, EC 1.3.1.22). Catalysed by 3-oxo-5-alpha-steroid 4-dehydrogenase 1: srd5a1; 3-oxo-5-alpha-steroid 4-dehydrogenase 2: srd5a2a, srd5a2b; 3-oxo-5-alpha-steroid 4-dehydrogenase 3 / polyprenol reductase: srd5a3.
* 5alpha-Androstane-3,17-dione <=> Dihydrotestosterone. 5alpha-Androstane-3,17-dione + NADPH + H+ <=> Dihydrotestosterone + NADP+ (R13220, EC 1.1.1.64). Catalysed by testosterone 17beta-dehydrogenase (NADP+): hsd17b3.
* Androsterone <=> 5alpha-Androstane-3,17-dione. Androsterone + NAD+ <=> 5alpha-Androstane-3,17-dione + NADH + H+ (R02476, EC 1.1.1.-). Catalysed by 11-cis-retinol dehydrogenase / 3alpha-hydroxysteroid dehydrogenase: rdh5.
* Androsterone <=> Androsterone glucuronide. Androsterone + UDP-glucuronate <=> Androsterone glucuronide + UDP (R02478, EC 2.4.1.17). Catalysed by glucuronosyltransferase: 125878678, 125880656, 125882895, ugt5g1, 125887163, 125890088, 125890686, 125890687, 125890783, 125890784, ugt5d1, 125899936, 125902059, 125902577, 125902593, 125902615, 125906304.
* Progesterone <=> 5beta-Pregnane-3,20-dione. 5beta-Pregnane-3,20-dione + Acceptor <=> Progesterone + Reduced acceptor (R02215, EC 1.3.99.6). Catalysed by 3-oxo-5-beta-steroid 4-dehydrogenase: 125883159.
* Progesterone <=> 11beta-Hydroxyprogesterone. Progesterone + 2 Reduced ferredoxin + Oxygen + 2 H+ <=> 11beta-Hydroxyprogesterone + 2 Oxidized ferredoxin + H2O (R02218, EC 1.14.15.4). Catalysed by steroid 11beta-monooxygenase: 125893014.
* 11beta-Hydroxyprogesterone <=> Corticosterone. 11beta-Hydroxyprogesterone + [Reduced NADPH---hemoprotein reductase] + Oxygen <=> Corticosterone + [Oxidized NADPH---hemoprotein reductase] + H2O (R03849, EC 1.14.14.16). Catalysed by steroid 21-monooxygenase: cyp21a2.
* Progesterone <=> 5beta-Pregnane-3,20-dione. Progesterone + NADPH + H+ <=> 5beta-Pregnane-3,20-dione + NADP+ (R02219, EC 1.3.1.3). Catalysed by 3-oxo-5-beta-steroid 4-dehydrogenase: 125883159.
* Dehydroepiandrosterone <=> Dehydroepiandrosterone sulfate. 3'-Phosphoadenylyl sulfate + Dehydroepiandrosterone <=> Adenosine 3',5'-bisphosphate + Dehydroepiandrosterone sulfate (R03405, EC 2.8.2.2). Catalysed by alcohol sulfotransferase: 125881225, sult2st3.
* Estrone <=> Estradiol-17beta. Estradiol-17beta + NAD+ <=> Estrone + NADH + H+ (R02352, EC 1.1.1.62). Catalysed by 17beta-estradiol 17-dehydrogenase: hsd17b1 (125879360); 17beta-estradiol 17-dehydrogenase / very-long-chain 3-oxoacyl-CoA reductase: hsd17b12b (125879853), hsd17b12a (125887436), hsd20b2 (125898067); 17beta-estradiol 17-dehydrogenase / 3alpha(17beta)-hydroxysteroid dehydrogenase (NAD+): hsd17b2; 17beta-estradiol 17-dehydrogenase / 3alpha(17beta)-hydroxysteroid dehydrogenase (NAD+) / 3-oxoacyl-[acyl-carrier protein] reductase alpha subunit: hsd17b8; 17beta-estradiol 17-dehydrogenase / 3beta-hydroxysteroid 3-dehydrogenase: hsd17b7, 125902137.
* Testosterone <=> Androstenediol. Testosterone + H+ + NADH <=> Androstenediol + NAD+ (R02499, EC 1.1.1.145, 5.3.3.1). Catalysed by 3beta-hydroxy-Delta5-steroid dehydrogenase / steroid Delta-isomerase: hsd3b1.
* Estriol <=> 16alpha-Hydroxyestrone. Estriol + NAD+ <=> 16alpha-Hydroxyestrone + NADH + H+ (R04681, EC 1.1.1.62). Catalysed by 17beta-estradiol 17-dehydrogenase: hsd17b1; 17beta-estradiol 17-dehydrogenase / very-long-chain 3-oxoacyl-CoA reductase: hsd17b12b, hsd17b12a, hsd20b2; 17beta-estradiol 17-dehydrogenase / 3alpha(17beta)-hydroxysteroid dehydrogenase (NAD+): hsd17b2; 17beta-estradiol 17-dehydrogenase / 3alpha(17beta)-hydroxysteroid dehydrogenase (NAD+) / 3-oxoacyl-[acyl-carrier protein] reductase alpha subunit: hsd17b8; 17beta-estradiol 17-dehydrogenase / 3beta-hydroxysteroid 3-dehydrogenase: hsd17b7, 125902137.
* Estriol <=> 16alpha-Hydroxyestrone. Estriol + NADP+ <=> 16alpha-Hydroxyestrone + NADPH + H+ (R04682, EC 1.1.1.62). Catalysed by 17beta-estradiol 17-dehydrogenase: hsd17b1; 17beta-estradiol 17-dehydrogenase / very-long-chain 3-oxoacyl-CoA reductase: hsd17b12b, hsd17b12a, hsd20b2; 17beta-estradiol 17-dehydrogenase / 3alpha(17beta)-hydroxysteroid dehydrogenase (NAD+): hsd17b2; 17beta-estradiol 17-dehydrogenase / 3alpha(17beta)-hydroxysteroid dehydrogenase (NAD+) / 3-oxoacyl-[acyl-carrier protein] reductase alpha subunit: hsd17b8; 17beta-estradiol 17-dehydrogenase / 3beta-hydroxysteroid 3-dehydrogenase: hsd17b7, 125902137.
* Estrone <=> Estradiol-17beta. Estradiol-17beta + NADP+ <=> Estrone + NADPH + H+ (R02353, EC 1.1.1.62). Catalysed by 17beta-estradiol 17-dehydrogenase: hsd17b1; 17beta-estradiol 17-dehydrogenase / very-long-chain 3-oxoacyl-CoA reductase: hsd17b12b, hsd17b12a, hsd20b2; 17beta-estradiol 17-dehydrogenase / 3alpha(17beta)-hydroxysteroid dehydrogenase (NAD+): hsd17b2; 17beta-estradiol 17-dehydrogenase / 3alpha(17beta)-hydroxysteroid dehydrogenase (NAD+) / 3-oxoacyl-[acyl-carrier protein] reductase alpha subunit: hsd17b8; 17beta-estradiol 17-dehydrogenase / 3beta-hydroxysteroid 3-dehydrogenase: hsd17b7, 125902137.
* Thymine <=> Thymidine. Thymidine + Orthophosphate <=> Thymine + 2-Deoxy-D-ribose 1-phosphate (R01570, EC 2.4.2.4). Catalysed by thymidine phosphorylase: 125882626.
* Thymidine <=> dTMP. ATP + Thymidine <=> ADP + dTMP (R01567, EC 2.7.1.21). Catalysed by thymidine kinase: tk1 (125886034), tk2 (125904004).
* dTMP <=> dTDP. dTDP + H2O <=> dTMP + Orthophosphate (R02092, EC 3.6.1.5). Catalysed by apyrase: entpd1, entpd3.
* dTDP <=> dTTP. dTTP + H2O <=> dTDP + Orthophosphate (R02095, EC 3.6.1.5). Catalysed by apyrase: entpd1, entpd3.
* dTTP <=> dTMP. dTTP + H2O <=> dTMP + Diphosphate (R11323, EC 3.6.1.9, 3.6.1.-). Catalysed by ectonucleotide pyrophosphatase/phosphodiesterase family member 1/3: enpp1, 125904193; putative bifunctional nucleoside triphosphate pyrophosphatase / methyltransferase: asmtl.
* Thymidine <=> dTMP. dTMP + H2O <=> Thymidine + Orthophosphate (R01569, EC 3.1.3.5, 3.1.3.89). Catalysed by 5'-nucleotidase: nt5c2l1, 125880947, nt5c2b, 125886765, 125897048, 125900500, nt5c2a, nt5c1aa; 5'-deoxynucleotidase: hddc2; 5'-nucleotidase: nt5e, 125901160, 125905187, 125905188.
